Metabolic pathways - Klebsiella pneumoniae CG43 (part 2 of 11)
KEGG pathway kpi01100
Organism: Klebsiella pneumoniae CG43 (Prokaryotes > Bacteria > Enterobacteria > Klebsiella)
Derived from the reference map by orthology, which does not show that the pathway is active here.

[De novo purine biosynthesis, PRPP + glutamine => IMP (module M00048, complete in this genome)]
Step 8: 1-(5-Phospho-D-ribosyl)-5-amino-4-imidazolecarboxylate <=> 1-(5'-Phosphoribosyl)-5-amino-4-(N-succinocarboxamide)-imidazole. ATP + 1-(5-Phospho-D-ribosyl)-5-amino-4-imidazolecarboxylate + L-Aspartate <=> ADP + Orthophosphate + 1-(5'-Phosphoribosyl)-5-amino-4-(N-succinocarboxamide)-imidazole (R04591, EC 6.3.2.6). Catalysed by phosphoribosylaminoimidazole-succinocarboxamide synthase: D364_14315.
Step 9: 1-(5'-Phosphoribosyl)-5-amino-4-(N-succinocarboxamide)-imidazole <=> 1-(5'-Phosphoribosyl)-5-amino-4-imidazolecarboxamide. 1-(5'-Phosphoribosyl)-5-amino-4-(N-succinocarboxamide)-imidazole <=> Fumarate + 1-(5'-Phosphoribosyl)-5-amino-4-imidazolecarboxamide (R04559, EC 4.3.2.2). Catalysed by adenylosuccinate lyase: D364_05910.
Step 10: 1-(5'-Phosphoribosyl)-5-amino-4-imidazolecarboxamide <=> 1-(5'-Phosphoribosyl)-5-formamido-4-imidazolecarboxamide. 10-Formyltetrahydrofolate + 1-(5'-Phosphoribosyl)-5-amino-4-imidazolecarboxamide <=> Tetrahydrofolate + 1-(5'-Phosphoribosyl)-5-formamido-4-imidazolecarboxamide (R04560, EC 2.1.2.3). Catalysed by phosphoribosylaminoimidazolecarboxamide formyltransferase / IMP cyclohydrolase: purH (D364_22345).
Step 11: 1-(5'-Phosphoribosyl)-5-formamido-4-imidazolecarboxamide <=> IMP. IMP + H2O <=> 1-(5'-Phosphoribosyl)-5-formamido-4-imidazolecarboxamide (R01127, EC 3.5.4.10). Catalysed by phosphoribosylaminoimidazolecarboxamide formyltransferase / IMP cyclohydrolase: purH.

[Pentose phosphate pathway (Pentose phosphate cycle) (module M00004, complete in this genome)]
Step 1: beta-D-Glucose 6-phosphate <=> D-Glucono-1,5-lactone 6-phosphate. beta-D-Glucose 6-phosphate + NADP+ <=> D-Glucono-1,5-lactone 6-phosphate + NADPH + H+ (R02736, EC 1.1.1.363, 1.1.1.49). Catalysed by glucose-6-phosphate 1-dehydrogenase: D364_12035. Alternatively: beta-D-Glucose 6-phosphate + NAD+ <=> D-Glucono-1,5-lactone 6-phosphate + NADH + H+ (R10907, EC 1.1.1.363). Catalysed by glucose-6-phosphate 1-dehydrogenase: D364_12035.
Step 2: D-Glucono-1,5-lactone 6-phosphate <=> 6-Phospho-D-gluconate. D-Glucono-1,5-lactone 6-phosphate + H2O <=> 6-Phospho-D-gluconate (R02035, EC 3.1.1.31). Catalysed by 6-phosphogluconolactonase: D364_04040, D364_23600.
Step 3: 6-Phospho-D-gluconate <=> D-Ribulose 5-phosphate. 6-Phospho-D-gluconate + NADP+ <=> D-Ribulose 5-phosphate + CO2 + NADPH + H+ (R01528, EC 1.1.1.44). Catalysed by 6-phosphogluconate dehydrogenase: D364_12745. Alternatively: 6-Phospho-D-gluconate + NAD+ <=> D-Ribulose 5-phosphate + CO2 + NADH + H+ (R10221, EC 1.1.1.343). Catalysed by 6-phosphogluconate dehydrogenase: D364_12745.
Step 4: D-Ribulose 5-phosphate <=> D-Xylulose 5-phosphate (R01529, EC 5.1.3.1). Catalysed by ribulose-phosphate 3-epimerase: D364_19225.
Step 5: From the product of step 3: D-Ribulose 5-phosphate <=> D-Ribose 5-phosphate. D-Ribose 5-phosphate <=> D-Ribulose 5-phosphate (R01056, EC 5.3.1.6). Catalysed by ribose 5-phosphate isomerase A: D364_17240; ribose 5-phosphate isomerase B: D364_05835.
Step 6: D-Ribose 5-phosphate + D-Xylulose 5-phosphate <=> Sedoheptulose 7-phosphate + D-Glyceraldehyde 3-phosphate. Sedoheptulose 7-phosphate + D-Glyceraldehyde 3-phosphate <=> D-Ribose 5-phosphate + D-Xylulose 5-phosphate (R01641, EC 2.2.1.1). Catalysed by transketolase: D364_03145, D364_03150, D364_04335, D364_04340, D364_05845, D364_14260, D364_17280.
Step 7: Sedoheptulose 7-phosphate + D-Glyceraldehyde 3-phosphate <=> D-Erythrose 4-phosphate + D-Fructose 6-phosphate (R08575, EC 2.2.1.2). Catalysed by transaldolase: D364_00035, D364_05840, D364_14255.
Step 8: D-Erythrose 4-phosphate + D-Xylulose 5-phosphate <=> D-Fructose 6-phosphate + D-Glyceraldehyde 3-phosphate. D-Fructose 6-phosphate + D-Glyceraldehyde 3-phosphate <=> D-Erythrose 4-phosphate + D-Xylulose 5-phosphate (R01067, EC 2.2.1.1). Catalysed by transketolase: D364_03145, D364_03150, D364_04335, D364_04340, D364_05845, D364_14260, D364_17280.
Step 9: D-Fructose 6-phosphate <=> alpha-D-Glucose 6-phosphate. alpha-D-Glucose 6-phosphate <=> D-Fructose 6-phosphate (R13199, EC 5.3.1.9). Catalysed by glucose-6-phosphate isomerase: pgi (D364_22475).
Step 10: alpha-D-Glucose 6-phosphate <=> beta-D-Glucose 6-phosphate (R02739, EC 5.1.3.15, 5.3.1.9). Catalysed by glucose-6-phosphate 1-epimerase: D364_06205; glucose-6-phosphate isomerase: pgi.

[Valine/isoleucine biosynthesis, pyruvate => valine / 2-oxobutanoate => isoleucine (module M00019, complete in this genome)]
Step 1: Pyruvate <=> (S)-2-Acetolactate. (S)-2-Acetolactate + CO2 <=> 2 Pyruvate (R00226, EC 2.2.1.6). Catalysed by acetolactate synthase I/II/III large subunit: D364_00365, D364_10580, D364_15725, D364_17295, D364_20825, D364_21740; acetolactate synthase I/III small subunit: ilvH (D364_00370), D364_20820; acetolactate synthase II small subunit: ilvM (D364_21745).
Step 2: (S)-2-Acetolactate <=> 3-Hydroxy-3-methyl-2-oxobutanoic acid (R05071, EC 1.1.1.86). Catalysed by ketol-acid reductoisomerase: D364_21770.
Step 3: 3-Hydroxy-3-methyl-2-oxobutanoic acid => (R)-2,3-Dihydroxy-3-methylbutanoate. (R)-2,3-Dihydroxy-3-methylbutanoate + NADP+ <=> 3-Hydroxy-3-methyl-2-oxobutanoic acid + NADPH + H+ (R04440, EC 1.1.1.86). Catalysed by ketol-acid reductoisomerase: D364_21770.
Alternative to steps 2-3: (S)-2-Acetolactate => (R)-2,3-Dihydroxy-3-methylbutanoate. (R)-2,3-Dihydroxy-3-methylbutanoate + NADP+ <=> (S)-2-Acetolactate + NADPH + H+ (R04439, EC 1.1.1.86). Catalysed by ketol-acid reductoisomerase: D364_21770.
Step 4: (R)-2,3-Dihydroxy-3-methylbutanoate <=> 3-Methyl-2-oxobutanoic acid. (R)-2,3-Dihydroxy-3-methylbutanoate <=> 3-Methyl-2-oxobutanoic acid + H2O (R04441, EC 4.2.1.9). Catalysed by dihydroxy-acid dehydratase: D364_21755.
Step 5: 3-Methyl-2-oxobutanoic acid <=> L-Valine. L-Valine + 2-Oxoglutarate <=> 3-Methyl-2-oxobutanoic acid + L-Glutamate (R01214, EC 2.6.1.42). Catalysed by branched-chain amino acid aminotransferase: D364_21750.
Step 6: New starting compound: 2-Oxobutanoate <=> (S)-2-Aceto-2-hydroxybutanoate. Pyruvate + 2-Oxobutanoate <=> (S)-2-Aceto-2-hydroxybutanoate + CO2 (R08648, EC 2.2.1.6). Catalysed by acetolactate synthase I/II/III large subunit: D364_00365, D364_10580, D364_15725, D364_17295, D364_20825, D364_21740; acetolactate synthase I/III small subunit: ilvH, D364_20820; acetolactate synthase II small subunit: ilvM.
Step 7: (S)-2-Aceto-2-hydroxybutanoate <=> (R)-3-Hydroxy-3-methyl-2-oxopentanoate (R05069, EC 1.1.1.86). Catalysed by ketol-acid reductoisomerase: D364_21770.
Step 8: (R)-3-Hydroxy-3-methyl-2-oxopentanoate => (R)-2,3-Dihydroxy-3-methylpentanoate. (R)-2,3-Dihydroxy-3-methylpentanoate + NADP+ <=> (R)-3-Hydroxy-3-methyl-2-oxopentanoate + NADPH + H+ (R05068, EC 1.1.1.86). Catalysed by ketol-acid reductoisomerase: D364_21770.
Step 9: (R)-2,3-Dihydroxy-3-methylpentanoate <=> (S)-3-Methyl-2-oxopentanoic acid. (R)-2,3-Dihydroxy-3-methylpentanoate <=> (S)-3-Methyl-2-oxopentanoic acid + H2O (R05070, EC 4.2.1.9). Catalysed by dihydroxy-acid dehydratase: D364_21755.
Step 10: (S)-3-Methyl-2-oxopentanoic acid <=> L-Isoleucine. L-Isoleucine + 2-Oxoglutarate <=> (S)-3-Methyl-2-oxopentanoic acid + L-Glutamate (R02199, EC 2.6.1.42). Catalysed by branched-chain amino acid aminotransferase: D364_21750.

[Methionine salvage pathway (module M00034, complete in this genome)]
Step 1: L-Methionine <=> S-Adenosyl-L-methionine. Orthophosphate + Diphosphate + S-Adenosyl-L-methionine <=> ATP + L-Methionine + H2O (R00177, EC 2.5.1.6). Catalysed by S-adenosylmethionine synthetase: D364_17380.
Step 2: S-Adenosyl-L-methionine <=> S-Adenosylmethioninamine. S-Adenosyl-L-methionine + H+ <=> S-Adenosylmethioninamine + CO2 (R00178, EC 4.1.1.50). Catalysed by S-adenosylmethionine decarboxylase: D364_00590.
Step 3: S-Adenosylmethioninamine <=> 5'-Methylthioadenosine. S-Adenosylmethioninamine + Putrescine <=> 5'-Methylthioadenosine + Spermidine (R01920, EC 2.5.1.16). Catalysed by spermidine synthase: D364_00595.
Step 4: 5'-Methylthioadenosine <=> 5-Methylthio-D-ribose. 5'-Methylthioadenosine + H2O <=> Adenine + 5-Methylthio-D-ribose (R01401, EC 3.2.2.9). Catalysed by adenosylhomocysteine nucleosidase: D364_00835.
Step 5: 5-Methylthio-D-ribose <=> S-Methyl-5-thio-D-ribose 1-phosphate. ATP + 5-Methylthio-D-ribose <=> ADP + S-Methyl-5-thio-D-ribose 1-phosphate (R04143, EC 2.7.1.100). Catalysed by 5-methylthioribose kinase: D364_03285.
Alternative to steps 4-5: 5'-Methylthioadenosine <=> S-Methyl-5-thio-D-ribose 1-phosphate. 5'-Methylthioadenosine + Orthophosphate <=> Adenine + S-Methyl-5-thio-D-ribose 1-phosphate (R01402, EC 2.4.2.28). Catalysed by purine-nucleoside/S-methyl-5'-thioadenosine phosphorylase / adenosine deaminase: D364_10840, D364_14970.
Step 6: S-Methyl-5-thio-D-ribose 1-phosphate <=> S-Methyl-5-thio-D-ribulose 1-phosphate (R04420, EC 5.3.1.23). Catalysed by methylthioribose-1-phosphate isomerase: D364_03290.
Step 7: S-Methyl-5-thio-D-ribulose 1-phosphate <=> 2,3-Diketo-5-methylthiopentyl-1-phosphate. S-Methyl-5-thio-D-ribulose 1-phosphate <=> 2,3-Diketo-5-methylthiopentyl-1-phosphate + H2O (R07392, EC 4.2.1.109). Catalysed by methylthioribulose-1-phosphate dehydratase: D364_03330.
Step 8: 2,3-Diketo-5-methylthiopentyl-1-phosphate <=> 2-Hydroxy-3-keto-5-methylthiopentenyl-1-phosphate. Reaction R07393. No gene is listed for this step.
Step 9: 2-Hydroxy-3-keto-5-methylthiopentenyl-1-phosphate <=> 1,2-Dihydroxy-5-(methylthio)pent-1-en-3-one. Reaction R07394. No gene is listed for this step.
Alternative to steps 8-9: 2,3-Diketo-5-methylthiopentyl-1-phosphate <=> 1,2-Dihydroxy-5-(methylthio)pent-1-en-3-one. 2,3-Diketo-5-methylthiopentyl-1-phosphate + H2O <=> 1,2-Dihydroxy-5-(methylthio)pent-1-en-3-one + Orthophosphate (R07395, EC 3.1.3.77). Catalysed by enolase-phosphatase E1: D364_03380.
Step 10: 1,2-Dihydroxy-5-(methylthio)pent-1-en-3-one <=> 4-Methylthio-2-oxobutanoic acid. 1,2-Dihydroxy-5-(methylthio)pent-1-en-3-one + Oxygen <=> 4-Methylthio-2-oxobutanoic acid + Formate (R07364, EC 1.13.11.54). Catalysed by 1,2-dihydroxy-3-keto-5-methylthiopentene dioxygenase: D364_03375.
Step 11: 4-Methylthio-2-oxobutanoic acid => L-Methionine. 4-Methylthio-2-oxobutanoic acid + L-Glutamate <=> L-Methionine + 2-Oxoglutarate (R07396, EC 2.6.1.57). Catalysed by aromatic-amino-acid transaminase: D364_07050, D364_22615. Alternatively: L-Glutamine + 4-Methylthio-2-oxobutanoic acid <=> 2-Oxoglutaramate + L-Methionine (R12507, EC 2.6.1.117). Catalysed by L-glutamine---4-(methylsulfanyl)-2-oxobutanoate aminotransferase: D364_07030.

[Heme biosynthesis, plants and bacteria, glutamate => heme (module M00121, complete in this genome)]
Step 1: L-Glutamate <=> L-Glutamyl-tRNA(Glu). tRNA(Glu) + L-Glutamate + ATP <=> L-Glutamyl-tRNA(Glu) + Diphosphate + AMP (R05578, EC 6.1.1.17). Catalysed by glutamyl-tRNA synthetase: gltX (D364_14010).
Step 2: L-Glutamyl-tRNA(Glu) <=> (S)-4-Amino-5-oxopentanoate. L-Glutamyl-tRNA(Glu) + NADPH + H+ <=> (S)-4-Amino-5-oxopentanoate + tRNA(Glu) + NADP+ (R04109, EC 1.2.1.70). Catalysed by glutamyl-tRNA reductase: hemA (D364_11435).
Step 3: (S)-4-Amino-5-oxopentanoate <=> 5-Aminolevulinate. 5-Aminolevulinate <=> (S)-4-Amino-5-oxopentanoate (R02272, EC 5.4.3.8). Catalysed by glutamate-1-semialdehyde 2,1-aminomutase: D364_00810.
Step 4: 5-Aminolevulinate <=> Porphobilinogen. 2 5-Aminolevulinate <=> Porphobilinogen + 2 H2O (R00036, EC 4.2.1.24). Catalysed by porphobilinogen synthase: D364_01610.
Step 5: Porphobilinogen <=> Hydroxymethylbilane. 4 Porphobilinogen + H2O <=> Hydroxymethylbilane + 4 Ammonia (R00084, EC 2.5.1.61). Catalysed by hydroxymethylbilane synthase: hemC (D364_21930).
Step 6: Hydroxymethylbilane <=> Uroporphyrinogen III. Hydroxymethylbilane <=> Uroporphyrinogen III + H2O (R03165, EC 4.2.1.75). Catalysed by uroporphyrinogen-III synthase: hemD (D364_21925).
Step 7: Uroporphyrinogen III <=> Coproporphyrinogen III. Uroporphyrinogen III <=> Coproporphyrinogen III + 4 CO2 (R03197, EC 4.1.1.37). Catalysed by uroporphyrinogen decarboxylase: hemE (D364_22300).
Step 8: Coproporphyrinogen III <=> Protoporphyrinogen IX. Coproporphyrinogen III + Oxygen <=> Protoporphyrinogen IX + 2 CO2 + 2 H2O (R03220, EC 1.3.3.3). Catalysed by coproporphyrinogen III oxidase: D364_14160. Alternatively: Coproporphyrinogen III + 2 S-Adenosyl-L-methionine <=> Protoporphyrinogen IX + 2 CO2 + 2 L-Methionine + 2 5'-Deoxyadenosine (R06895, EC 1.3.98.3). Catalysed by oxygen-independent coproporphyrinogen III oxidase: D364_21300.
Step 9: Protoporphyrinogen IX <=> Protoporphyrin. Protoporphyrinogen IX + 3 Quinone <=> Protoporphyrin + 3 Hydroquinone (R09489, EC 1.3.5.3). Catalysed by menaquinone-dependent protoporphyrinogen oxidase: hemG (D364_22130).
Step 10: Protoporphyrin <=> Heme. Protoporphyrin + Fe2+ <=> Heme + 2 H+ (R00310, EC 4.98.1.1). Catalysed by protoporphyrin/coproporphyrin ferrochelatase: D364_02335.

[Histidine biosynthesis, PRPP => histidine (module M00026, complete in this genome)]
Step 1: 5-Phospho-alpha-D-ribose 1-diphosphate <=> 1-(5-Phospho-D-ribosyl)-ATP. 1-(5-Phospho-D-ribosyl)-ATP + Diphosphate <=> ATP + 5-Phospho-alpha-D-ribose 1-diphosphate (R01071, EC 2.4.2.17). Catalysed by ATP phosphoribosyltransferase: hisG (D364_12640).
Step 2: 1-(5-Phospho-D-ribosyl)-ATP <=> Phosphoribosyl-AMP. 1-(5-Phospho-D-ribosyl)-ATP + H2O <=> Phosphoribosyl-AMP + Diphosphate (R04035, EC 3.6.1.31). Catalysed by phosphoribosyl-AMP cyclohydrolase / phosphoribosyl-ATP pyrophosphohydrolase: D364_12675.
Step 3: Phosphoribosyl-AMP <=> 5-(5-Phospho-D-ribosylaminoformimino)-1-(5-phosphoribosyl)-imidazole-4-carboxamide. Phosphoribosyl-AMP + H2O <=> 5-(5-Phospho-D-ribosylaminoformimino)-1-(5-phosphoribosyl)-imidazole-4-carboxamide (R04037, EC 3.5.4.19). Catalysed by phosphoribosyl-AMP cyclohydrolase / phosphoribosyl-ATP pyrophosphohydrolase: D364_12675.
Step 4: 5-(5-Phospho-D-ribosylaminoformimino)-1-(5-phosphoribosyl)-imidazole-4-carboxamide <=> N-(5'-Phospho-D-1'-ribulosylformimino)-5-amino-1-(5''-phospho-D-ribosyl)-4-imidazolecarboxamide (R04640, EC 5.3.1.16). Catalysed by phosphoribosylformimino-5-aminoimidazole carboxamide ribotide isomerase: D364_12665.
Step 5: N-(5'-Phospho-D-1'-ribulosylformimino)-5-amino-1-(5''-phospho-D-ribosyl)-4-imidazolecarboxamide <=> D-erythro-1-(Imidazol-4-yl)glycerol 3-phosphate. N-(5'-Phospho-D-1'-ribulosylformimino)-5-amino-1-(5''-phospho-D-ribosyl)-4-imidazolecarboxamide + L-Glutamine <=> D-erythro-1-(Imidazol-4-yl)glycerol 3-phosphate + 1-(5'-Phosphoribosyl)-5-amino-4-imidazolecarboxamide + L-Glutamate (R04558, EC 4.3.2.10). Catalysed by imidazole glycerol-phosphate synthase subunit HisF: D364_12670; imidazole glycerol-phosphate synthase subunit HisH: hisH (D364_12660).
Step 6: D-erythro-1-(Imidazol-4-yl)glycerol 3-phosphate <=> 3-(Imidazol-4-yl)-2-oxopropyl phosphate. D-erythro-1-(Imidazol-4-yl)glycerol 3-phosphate <=> 3-(Imidazol-4-yl)-2-oxopropyl phosphate + H2O (R03457, EC 4.2.1.19). Catalysed by imidazoleglycerol-phosphate dehydratase / histidinol-phosphatase: D364_12655.
Step 7: 3-(Imidazol-4-yl)-2-oxopropyl phosphate <=> L-Histidinol phosphate. L-Histidinol phosphate + 2-Oxoglutarate <=> 3-(Imidazol-4-yl)-2-oxopropyl phosphate + L-Glutamate (R03243, EC 2.6.1.9). Catalysed by histidinol-phosphate aminotransferase: D364_12650.
Step 8: L-Histidinol phosphate <=> L-Histidinol. L-Histidinol phosphate + H2O <=> L-Histidinol + Orthophosphate (R03013, EC 3.1.3.15). Catalysed by imidazoleglycerol-phosphate dehydratase / histidinol-phosphatase: D364_12655.
Step 9: L-Histidinol <=> L-Histidinal. L-Histidinol + NAD+ <=> L-Histidinal + NADH + H+ (R03012, EC 1.1.1.23). Catalysed by histidinol dehydrogenase: hisD (D364_12645).
Step 10: L-Histidinal <=> L-Histidine. L-Histidinal + H2O + NAD+ <=> L-Histidine + NADH + H+ (R01163, EC 1.1.1.23). Catalysed by histidinol dehydrogenase: hisD.

[KDO2-lipid A biosynthesis, Raetz pathway, LpxL-LpxM type (module M00060, complete in this genome)]
Step 1: UDP-N-acetyl-alpha-D-glucosamine <=> UDP-3-O-(3-hydroxytetradecanoyl)-N-acetylglucosamine. (3R)-3-Hydroxytetradecanoyl-[acyl-carrier protein] + UDP-N-acetyl-alpha-D-glucosamine <=> Acyl-carrier protein + UDP-3-O-(3-hydroxytetradecanoyl)-N-acetylglucosamine (R04567, EC 2.3.1.129). Catalysed by UDP-N-acetylglucosamine acyltransferase: D364_00935.
Step 2: UDP-3-O-(3-hydroxytetradecanoyl)-N-acetylglucosamine <=> UDP-3-O-(3-hydroxytetradecanoyl)-D-glucosamine. UDP-3-O-(3-hydroxytetradecanoyl)-N-acetylglucosamine + H2O <=> UDP-3-O-(3-hydroxytetradecanoyl)-D-glucosamine + Acetate (R04587, EC 3.5.1.108). Catalysed by UDP-3-O-[3-hydroxymyristoyl] N-acetylglucosamine deacetylase: lpxC (D364_00455).
Step 3: UDP-3-O-(3-hydroxytetradecanoyl)-D-glucosamine <=> UDP-2,3-bis(3-hydroxytetradecanoyl)glucosamine. UDP-3-O-(3-hydroxytetradecanoyl)-D-glucosamine + (3R)-3-Hydroxytetradecanoyl-[acyl-carrier protein] <=> UDP-2,3-bis(3-hydroxytetradecanoyl)glucosamine + Acyl-carrier protein (R04550, EC 2.3.1.191). Catalysed by UDP-3-O-[3-hydroxymyristoyl] glucosamine N-acyltransferase: lpxD (D364_00925).
Step 4: UDP-2,3-bis(3-hydroxytetradecanoyl)glucosamine <=> Lipid X. UDP-2,3-bis(3-hydroxytetradecanoyl)glucosamine + H2O <=> UMP + Lipid X (R04549, EC 3.6.1.54). Catalysed by UDP-2,3-diacylglucosamine hydrolase: D364_02460.
Step 5: UDP-2,3-bis(3-hydroxytetradecanoyl)glucosamine + Lipid X <=> Lipid A disaccharide. UDP-2,3-bis(3-hydroxytetradecanoyl)glucosamine + Lipid X <=> UDP + Lipid A disaccharide (R04606, EC 2.4.1.182). Catalysed by lipid-A-disaccharide synthase: lpxB (D364_00940).
Step 6: Lipid A disaccharide <=> 2,3,2'3'-Tetrakis(3-hydroxytetradecanoyl)-D-glucosaminyl-1,6-beta-D-glucosamine 1,4'-bisphosphate. ATP + Lipid A disaccharide <=> ADP + 2,3,2'3'-Tetrakis(3-hydroxytetradecanoyl)-D-glucosaminyl-1,6-beta-D-glucosamine 1,4'-bisphosphate (R04657, EC 2.7.1.130). Catalysed by tetraacyldisaccharide 4'-kinase: lpxK (D364_04935).
Step 7: 2,3,2'3'-Tetrakis(3-hydroxytetradecanoyl)-D-glucosaminyl-1,6-beta-D-glucosamine 1,4'-bisphosphate <=> 3-Deoxy-D-manno-octulosonyl-lipid IV(A). 2,3,2'3'-Tetrakis(3-hydroxytetradecanoyl)-D-glucosaminyl-1,6-beta-D-glucosamine 1,4'-bisphosphate + CMP-3-deoxy-D-manno-octulosonate <=> 3-Deoxy-D-manno-octulosonyl-lipid IV(A) + CMP (R04658, EC 2.4.99.12). Catalysed by 3-deoxy-D-manno-octulosonic-acid transferase: D364_20310.
Step 8: 3-Deoxy-D-manno-octulosonyl-lipid IV(A) <=> KDO2-lipid IVA. 3-Deoxy-D-manno-octulosonyl-lipid IV(A) + CMP-3-deoxy-D-manno-octulosonate <=> KDO2-lipid IVA + CMP (R05074, EC 2.4.99.13). Catalysed by 3-deoxy-D-manno-octulosonic-acid transferase: D364_20310.
Step 9: KDO2-lipid IVA <=> Lauroyl-KDO2-lipid IV(A). Dodecanoyl-[acyl-carrier protein] + KDO2-lipid IVA <=> Lauroyl-KDO2-lipid IV(A) + Acyl-carrier protein (R05146, EC 2.3.1.241). Catalysed by Kdo2-lipid IVA lauroyltransferase/acyltransferase: D364_02550, D364_05550.
Step 10: Lauroyl-KDO2-lipid IV(A) <=> KDO2-lipid A. Tetradecanoyl-[acp] + Lauroyl-KDO2-lipid IV(A) <=> KDO2-lipid A + Acyl-carrier protein (R05075, EC 2.3.1.243). Catalysed by lauroyl-Kdo2-lipid IVA myristoyltransferase: D364_12050.

[Glycolysis (Embden-Meyerhof pathway), glucose => pyruvate (module M00001, complete in this genome)]
Step 1: alpha-D-Glucose <=> alpha-D-Glucose 6-phosphate. ATP + alpha-D-Glucose <=> ADP + alpha-D-Glucose 6-phosphate (R01786, EC 2.7.1.2). Catalysed by glucokinase: glk (D364_13950).
Step 2: alpha-D-Glucose 6-phosphate <=> D-Fructose 6-phosphate. Reaction R13199 (pgi), as in step 9 of module M00004.
Step 3: D-Fructose 6-phosphate <=> D-Fructose 1,6-bisphosphate. ATP + D-Fructose 6-phosphate <=> ADP + D-Fructose 1,6-bisphosphate (R00756, EC 2.7.1.11). Catalysed by 6-phosphofructokinase 1: D364_21520; 6-phosphofructokinase 2: D364_11185.
Step 4: D-Fructose 1,6-bisphosphate <=> Glycerone phosphate + D-Glyceraldehyde 3-phosphate (R01068, EC 4.1.2.13). Catalysed by fructose-bisphosphate aldolase, class II: D364_01780, D364_17265; fructose-bisphosphate aldolase, class I: D364_12990.
Step 5: Glycerone phosphate <=> D-Glyceraldehyde 3-phosphate. D-Glyceraldehyde 3-phosphate <=> Glycerone phosphate (R01015, EC 5.3.1.1). Catalysed by triosephosphate isomerase (TIM): D364_20465.
Step 6: D-Glyceraldehyde 3-phosphate <=> 3-Phospho-D-glyceroyl phosphate. D-Glyceraldehyde 3-phosphate + Orthophosphate + NAD+ <=> 3-Phospho-D-glyceroyl phosphate + NADH + H+ (R01061, EC 1.2.1.12). Catalysed by glyceraldehyde 3-phosphate dehydrogenase (phosphorylating): D364_06210, D364_07365, D364_08760.
Step 7: 3-Phospho-D-glyceroyl phosphate <=> 3-Phospho-D-glycerate. ATP + 3-Phospho-D-glycerate <=> ADP + 3-Phospho-D-glyceroyl phosphate (R01512, EC 2.7.2.3). Catalysed by phosphoglycerate kinase: D364_17270.
Step 8: 3-Phospho-D-glycerate <=> 2-Phospho-D-glycerate. 2-Phospho-D-glycerate <=> 3-Phospho-D-glycerate (R01518, EC 5.4.2.11, 5.4.2.12). Catalysed by 2,3-bisphosphoglycerate-dependent phosphoglycerate mutase: gpmA (D364_03975); 2,3-bisphosphoglycerate-independent phosphoglycerate mutase: D364_20225; 2,3-bisphosphoglycerate-dependent phosphoglycerate mutase: D364_24745.
Step 9: 2-Phospho-D-glycerate <=> Phosphoenolpyruvate. 2-Phospho-D-glycerate <=> Phosphoenolpyruvate + H2O (R00658, EC 4.2.1.11). Catalysed by enolase 1/2/3: eno (D364_15920).
Step 10: Phosphoenolpyruvate <=> Pyruvate. ATP + Pyruvate <=> ADP + Phosphoenolpyruvate (R00200, EC 2.7.1.40). Catalysed by pyruvate kinase: D364_10930, D364_12045.

[Lysine biosynthesis, succinyl-DAP pathway, aspartate => lysine (module M00016, complete in this genome)]
Step 1: L-Aspartate <=> 4-Phospho-L-aspartate. ATP + L-Aspartate <=> ADP + 4-Phospho-L-aspartate (R00480, EC 2.7.2.4). Catalysed by aspartate kinase: D364_22470; bifunctional aspartokinase / homoserine dehydrogenase 1: thrA (D364_00005); bifunctional aspartokinase / homoserine dehydrogenase 2: metL (D364_21575).
Step 2: 4-Phospho-L-aspartate <=> L-Aspartate 4-semialdehyde. L-Aspartate 4-semialdehyde + Orthophosphate + NADP+ <=> 4-Phospho-L-aspartate + NADPH + H+ (R02291, EC 1.2.1.11). Catalysed by aspartate-semialdehyde dehydrogenase: D364_09085, D364_19440.
Step 3: L-Aspartate 4-semialdehyde <=> (2S,4S)-4-Hydroxy-2,3,4,5-tetrahydrodipicolinate. L-Aspartate 4-semialdehyde + Pyruvate <=> (2S,4S)-4-Hydroxy-2,3,4,5-tetrahydrodipicolinate + H2O (R10147, EC 4.3.3.7). Catalysed by 4-hydroxy-tetrahydrodipicolinate synthase: D364_08315, D364_12235, D364_14325.
Step 4: (2S,4S)-4-Hydroxy-2,3,4,5-tetrahydrodipicolinate <=> 2,3,4,5-Tetrahydrodipicolinate. 2,3,4,5-Tetrahydrodipicolinate + NAD+ + H2O <=> (2S,4S)-4-Hydroxy-2,3,4,5-tetrahydrodipicolinate + NADH + H+ (R04198, EC 1.17.1.8). Catalysed by 4-hydroxy-tetrahydrodipicolinate reductase: D364_00135. Alternatively: 2,3,4,5-Tetrahydrodipicolinate + NADP+ + H2O <=> (2S,4S)-4-Hydroxy-2,3,4,5-tetrahydrodipicolinate + NADPH + H+ (R04199, EC 1.17.1.8). Catalysed by 4-hydroxy-tetrahydrodipicolinate reductase: D364_00135.
Step 5: 2,3,4,5-Tetrahydrodipicolinate <=> N-Succinyl-2-L-amino-6-oxoheptanedioate. Succinyl-CoA + 2,3,4,5-Tetrahydrodipicolinate + H2O <=> CoA + N-Succinyl-2-L-amino-6-oxoheptanedioate (R04365, EC 2.3.1.117). Catalysed by 2,3,4,5-tetrahydropyridine-2,6-dicarboxylate N-succinyltransferase: dapD (D364_00860).
Step 6: N-Succinyl-2-L-amino-6-oxoheptanedioate <=> N-Succinyl-LL-2,6-diaminoheptanedioate. N-Succinyl-LL-2,6-diaminoheptanedioate + 2-Oxoglutarate <=> N-Succinyl-2-L-amino-6-oxoheptanedioate + L-Glutamate (R04475, EC 2.6.1.17). Catalysed by acetylornithine/N-succinyldiaminopimelate aminotransferase: argD (D364_19165).
Step 7: N-Succinyl-LL-2,6-diaminoheptanedioate <=> LL-2,6-Diaminoheptanedioate. N-Succinyl-LL-2,6-diaminoheptanedioate + H2O <=> Succinate + LL-2,6-Diaminoheptanedioate (R02734, EC 3.5.1.18). Catalysed by succinyl-diaminopimelate desuccinylase: D364_08890, D364_14290.
Step 8: LL-2,6-Diaminoheptanedioate <=> meso-2,6-Diaminoheptanedioate (R02735, EC 5.1.1.7). Catalysed by diaminopimelate epimerase: dapF (D364_21950).
Step 9: meso-2,6-Diaminoheptanedioate <=> L-Lysine. meso-2,6-Diaminoheptanedioate <=> L-Lysine + CO2 (R00451, EC 4.1.1.20). Catalysed by diaminopimelate decarboxylase: D364_16510.

[Methionine biosynthesis, aspartate => homoserine => methionine (module M00017, complete in this genome)]
Step 1: L-Aspartate <=> 4-Phospho-L-aspartate. Reaction R00480 (D364_22470, thrA, metL), as in step 1 of module M00016.
Step 2: 4-Phospho-L-aspartate <=> L-Aspartate 4-semialdehyde. Reaction R02291 (D364_09085, D364_19440), as in step 2 of module M00016.
Step 3: L-Aspartate 4-semialdehyde <=> L-Homoserine. L-Homoserine + NAD+ <=> L-Aspartate 4-semialdehyde + NADH + H+ (R01773, EC 1.1.1.3). Catalysed by bifunctional aspartokinase / homoserine dehydrogenase 1: thrA; bifunctional aspartokinase / homoserine dehydrogenase 2: metL. Alternatively: L-Homoserine + NADP+ <=> L-Aspartate 4-semialdehyde + NADPH + H+ (R01775, EC 1.1.1.3). Catalysed by bifunctional aspartokinase / homoserine dehydrogenase 1: thrA; bifunctional aspartokinase / homoserine dehydrogenase 2: metL.
Step 4: L-Homoserine <=> O-Succinyl-L-homoserine. Succinyl-CoA + L-Homoserine <=> CoA + O-Succinyl-L-homoserine (R01777, EC 2.3.1.46). Catalysed by homoserine O-succinyltransferase/O-acetyltransferase: D364_22380.
Step 5: O-Succinyl-L-homoserine <=> L-Cystathionine. O-Succinyl-L-homoserine + L-Cysteine <=> L-Cystathionine + Succinate (R03260, EC 2.5.1.48). Catalysed by cystathionine gamma-synthase: D364_21570.
Step 6: From the product of step 3: L-Homoserine <=> O-Phospho-L-homoserine. ATP + L-Homoserine <=> ADP + O-Phospho-L-homoserine (R01771, EC 2.7.1.39). Catalysed by homoserine kinase: D364_00010.
Step 7: O-Phospho-L-homoserine <=> L-Cystathionine. Reaction R13363. No gene is listed for this step.
Step 8: L-Cystathionine <=> L-Homocysteine. L-Cystathionine + H2O <=> L-Homocysteine + Ammonia + Pyruvate (R01286, EC 4.4.1.13). Catalysed by cysteine-S-conjugate beta-lyase: D364_17655; cysteine-S-conjugate beta-lyase: D364_07415.
Step 9: L-Homocysteine <=> L-Methionine. 5-Methyltetrahydrofolate + L-Homocysteine <=> Tetrahydrofolate + L-Methionine (R00946, EC 2.1.1.13). Catalysed by 5-methyltetrahydrofolate--homocysteine methyltransferase: metH (D364_22405). Alternatively: 5-Methyltetrahydropteroyltri-L-glutamate + L-Homocysteine <=> Tetrahydropteroyltri-L-glutamate + L-Methionine (R04405, EC 2.1.1.14). Catalysed by 5-methyltetrahydropteroyltriglutamate--homocysteine methyltransferase: D364_11030, D364_22035.

[Cobalamin biosynthesis, cobyrinate a,c-diamide => cobalamin (module M00122, complete in this genome)]
Step 1: Cob(II)yrinate a,c diamide <=> Adenosyl cobyrinate a,c diamide. 2 ATP + 2 Cob(II)yrinate a,c diamide + [Reduced NADPH---hemoprotein reductase] <=> 2 Triphosphate + 2 Adenosyl cobyrinate a,c diamide + [Oxidized NADPH---hemoprotein reductase] (R12184, EC 2.5.1.17). Catalysed by cob(I)alamin adenosyltransferase: D364_17990; cob(I)alamin adenosyltransferase: D364_06570.
Step 2: Adenosyl cobyrinate a,c diamide <=> Adenosyl cobyrinate hexaamide. Adenosyl cobyrinate a,c diamide + 4 L-Glutamine + 4 ATP + 4 H2O <=> Adenosyl cobyrinate hexaamide + 4 L-Glutamate + 4 Orthophosphate + 4 ADP (R05225, EC 6.3.5.10). Catalysed by adenosylcobyric acid synthase: D364_16165.
Step 3: Adenosyl cobyrinate hexaamide <=> Adenosyl cobinamide. ATP + Adenosyl cobyrinate hexaamide + (R)-1-Aminopropan-2-ol <=> ADP + Orthophosphate + Adenosyl cobinamide (R07302, EC 6.3.1.10). Catalysed by adenosylcobinamide-phosphate synthase: D364_16240.
Step 4: Adenosyl cobinamide <=> Adenosyl cobinamide phosphate. Adenosyl cobinamide + ATP <=> Adenosyl cobinamide phosphate + ADP (R05221, EC 2.7.1.156). Catalysed by adenosylcobinamide kinase / adenosylcobinamide-phosphate guanylyltransferase: cobU (D364_16160). Alternatively: Adenosyl cobinamide + GTP <=> Adenosyl cobinamide phosphate + GDP (R06558, EC 2.7.1.156). Catalysed by adenosylcobinamide kinase / adenosylcobinamide-phosphate guanylyltransferase: cobU.
Alternative to steps 3-4: Adenosyl cobyrinate hexaamide <=> Adenosyl cobinamide phosphate. Adenosyl cobyrinate hexaamide + D-1-Aminopropan-2-ol O-phosphate + ATP <=> Adenosyl cobinamide phosphate + ADP + Orthophosphate (R06529, EC 6.3.1.10). Catalysed by adenosylcobinamide-phosphate synthase: D364_16240.
Step 5: Adenosyl cobinamide phosphate <=> Adenosine-GDP-cobinamide. Adenosyl cobinamide phosphate + GTP <=> Adenosine-GDP-cobinamide + Diphosphate (R05222, EC 2.7.7.62). Catalysed by adenosylcobinamide kinase / adenosylcobinamide-phosphate guanylyltransferase: cobU.
Step 6: New starting compound: Dimethylbenzimidazole <=> N1-(5-Phospho-alpha-D-ribosyl)-5,6-dimethylbenzimidazole. Nicotinate D-ribonucleotide + Dimethylbenzimidazole <=> Nicotinate + N1-(5-Phospho-alpha-D-ribosyl)-5,6-dimethylbenzimidazole + H+ (R04148, EC 2.4.2.21). Catalysed by nicotinate-nucleotide--dimethylbenzimidazole phosphoribosyltransferase: cobT (D364_12565), cobT (D364_16155).
